output (mishakula-group/BioEMMA_article): PWY1
Organism: an organism or community that the file does not name
4 reactions and 2 genes.

1. Ferrocytochrome-c:oxygen oxidoreductase (rxn00058_c0), EC 1.9.3.1
   4 H+ + O2 + 4 Cytochrome c2+ → 2 H2O + 4 Cytochrome c3+  (cytosol)
   Genes: GJPNBCKF_02502

2. Ferrocytochrome c2:oxygen oxidoreductase (rxn05771_c0), EC 1.9.3.1
   8 H+ [cytosol] + O2 [cytosol] + 4 Ferrocytochrome c2 [cytosol] → 2 H2O [cytosol] + 4 H+ [extracellular space] + 4 Ferricytochrome c2 [cytosol]
   Genes: GJPNBCKF_02501 and GJPNBCKF_02502
   KEGG R00082; MetaNetX MNXR106381

3. cytochrome-c oxidase (H+/e- = 2) (rxn10043_c0), EC 1.9.3.1
   6 H+ [cytosol] + 0.5 O2 [cytosol] + 2 Cytochrome c2+ [cytosol] → H2O [cytosol] + 2 Cytochrome c3+ [cytosol] + 4 H+ [extracellular space]
   Genes: GJPNBCKF_02501 and GJPNBCKF_02502

4. cytochrome-c oxidase (2 protons translocated) (rxn13688_c0), EC 1.9.3.1
   4 H+ [cytosol] + 0.5 O2 [cytosol] + 2 Cytochrome c2+ [cytosol] → H2O [cytosol] + 2 Cytochrome c3+ [cytosol] + 2 H+ [extracellular space]
   Genes: GJPNBCKF_02501 and GJPNBCKF_02502